EMBL GEMs Rubeoparvulum massiliense mt6: Nucleotide Salvage Pathway
Organism: Rubeoparvulum massiliense mt6
87 reactions and 48 genes.
The model file names no subsystems; reactions are grouped by the subsystem or pathway that their identifiers have in BiGG, VMH, KEGG or MetaCyc, so a group may be only a fragment of its pathway.

reaction | equation | compartment | EC | gene rule | PMID
ADK1: Adenylate kinase | AMP + ATP ⇌ 2 ADP | cytosol | 2.7.4.3 | WP_048601046.1 | -
ADNCYC: Adenylate cyclase | ATP → CAMP + Diphosphate | cytosol | 4.6.1.1 | WP_048600395.1 or WP_048600553.1 | -
PDE1: 3',5'-cyclic-nucleotide phosphodiesterase | CAMP + H2O → AMP + H+ | cytosol | 3.1.4.53 | WP_048601389.1 or WP_082147022.1 | -
ATPHs: ATP amine hydrolysis (spontaneous) | ATP + H+ + H2O → ITP + Ammonium | cytosol | 3.5.4.18 | none (spontaneous) | -
NTP10: Nucleoside-triphosphatase (ITP) | H2O + ITP → H+ + IDP + Phosphate | cytosol | 3.6.1.5 | WP_048602550.1 | -
NTPP9: Nucleoside triphosphate pyrophosphorylase (itp) | H2O + ITP → H+ + IMP + Diphosphate | cytosol | 3.6.1.8 | WP_048600680.1 or WP_048600772.1 or WP_048601121.1 | -
NTD11: 5'-nucleotidase (IMP) | H2O + IMP → Inosine + Phosphate | cytosol | 3.1.3.5 | WP_048602670.1 or WP_082147147.1 | -
INSH: Inosine hydrolase | H2O + Inosine → Hypoxanthine + D-Ribose | cytosol | 3.2.2.8 | WP_048602079.1 | -
HXPRT: Hypoxanthine phosphoribosyltransferase (Hypoxanthine) | Hypoxanthine + 5-Phospho-alpha-D-ribose 1-diphosphate → IMP + Diphosphate | cytosol | 2.4.2.8 | WP_048601110.1 or WP_048601888.1 | -
PUNP5: Purine-nucleoside phosphorylase (Inosine) | Inosine + Phosphate ⇌ Hypoxanthine + Alpha-D-Ribose 1-phosphate | cytosol | 2.4.2.15 | WP_048602216.1 | -
PUNP6: Purine-nucleoside phosphorylase (Deoxyinosine) | Deoxyinosine + Phosphate ⇌ 2-Deoxy-D-ribose 1-phosphate + Hypoxanthine | cytosol | 2.4.2.4 | WP_048602216.1 | -
DURIPP: Deoxyuridine phosphorylase | Deoxyuridine + Phosphate ⇌ 2-Deoxy-D-ribose 1-phosphate + Uracil | cytosol | 2.4.2.4 | WP_048602214.1 or WP_048602216.1 | -
PUNP2: Purine-nucleoside phosphorylase (Deoxyadenosine) | Deoxyadenosine + Phosphate ⇌ 2-Deoxy-D-ribose 1-phosphate + Adenine | cytosol | 2.4.2.1 | WP_048602216.1 | -
PUNP4: Purine-nucleoside phosphorylase (Deoxyguanosine) | Deoxyguanosine + Phosphate ⇌ 2-Deoxy-D-ribose 1-phosphate + Guanine | cytosol | 2.4.2.4 | WP_048602216.1 | -
TMDPP: Thymidine phosphorylase | Phosphate + Thymidine ⇌ 2-Deoxy-D-ribose 1-phosphate + Thymine | cytosol | 2.4.2.4 | WP_048602214.1 | -
GUAPRT: Guanine phosphoribosyltransferase | Guanine + 5-Phospho-alpha-D-ribose 1-diphosphate → GMP + Diphosphate | cytosol | 2.4.2.8 | WP_048600445.1 or WP_048601110.1 or WP_048601888.1 | -
GK1: Guanylate kinase (GMP:ATP) | ATP + GMP ⇌ ADP + GDP | cytosol | 2.7.4.8 | WP_048602557.1 | -
NTD9: 5'-nucleotidase (GMP) | GMP + H2O → Guanosine + Phosphate | cytosol | 3.1.3.5 | WP_048602670.1 or WP_076850184.1 or WP_082147147.1 | -
PUNP3: Purine-nucleoside phosphorylase (Guanosine) | Guanosine + Phosphate ⇌ Guanine + Alpha-D-Ribose 1-phosphate | cytosol | 2.4.2.15 | WP_048602216.1 | -
PUNP1: Purine-nucleoside phosphorylase (Adenosine) | Adenosine + Phosphate ⇌ Adenine + Alpha-D-Ribose 1-phosphate | cytosol | 2.4.2.1 | WP_048602216.1 | -
ADD: Adenine deaminase | Adenine + H+ + H2O → Hypoxanthine + Ammonium | cytosol | 3.5.4.2 | WP_048600854.1 or WP_048602060.1 | -
ADPT: Adenine phosphoribosyltransferase | Adenine + 5-Phospho-alpha-D-ribose 1-diphosphate → AMP + Diphosphate | cytosol | 2.4.2.8 | WP_048600445.1 | -
PUNP7: Purine-nucleoside phosphorylase (Xanthosine) | Phosphate + Xanthosine ⇌ Alpha-D-Ribose 1-phosphate + Xanthine | cytosol | 2.4.2.1 | WP_048602216.1 | -
PYNP2r: Pyrimidine-nucleoside phosphorylase (uracil) | Phosphate + Uridine ⇌ Alpha-D-Ribose 1-phosphate + Uracil | cytosol | 2.4.2.3 | WP_048602214.1 | -
UPPRT: Uracil phosphoribosyltransferase | 5-Phospho-alpha-D-ribose 1-diphosphate + Uracil → Diphosphate + UMP | cytosol | 2.4.2.9 | WP_048601507.1 or WP_048602565.1 | -
NTD2: 5'-nucleotidase (UMP) | H2O + UMP → Phosphate + Uridine | cytosol | 3.1.3.5 | WP_048602670.1 or WP_076850184.1 or WP_082147147.1 | -
URIK1: Uridine kinase  ATPUridine | ATP + Uridine → ADP + H+ + UMP | cytosol | 2.7.1.48 | WP_048600402.1 | -
UMPK: UMP kinase | ATP + UMP ⇌ ADP + UDP | cytosol | 2.7.4.4 | WP_048602335.1 or WP_048602468.1 | -
URIK2: Uridine kinase (GTP:Uridine) | GTP + Uridine → GDP + H+ + UMP | cytosol | 2.7.1.48 | WP_048600402.1 | -
XPPT: Xanthine phosphoribosyltransferase | 5-Phospho-alpha-D-ribose 1-diphosphate + Xanthine → Diphosphate + Xanthosine 5'-phosphate | cytosol | 2.4.2.8 | WP_048601131.1 or WP_048601993.1 | -
NTD10: 5'-nucleotidase (XMP) | H2O + Xanthosine 5'-phosphate → Phosphate + Xanthosine | cytosol | 3.1.3.5 | WP_048602670.1 or WP_076850184.1 or WP_082147147.1 | -
XTSNH: Xanthosine hydrolase | H2O + Xanthosine → D-Ribose + Xanthine | cytosol | 3.2.2.1 | WP_048602079.1 | -
CSND: Cytosine deaminase | Cytosine + H+ + H2O → Ammonium + Uracil | cytosol | 3.5.4.1 | WP_048601984.1 | -
CYTK1: Cytidylate kinase (CMP) | ATP + CMP ⇌ ADP + CDP | cytosol | 2.7.4.25 | WP_048602335.1 | -
NDPK3: Nucleoside-diphosphate kinase (ATP:CDP) | ATP + CDP ⇌ ADP + CTP | cytosol | 2.7.4.6 | WP_048602314.1 | -
NTP5: Nucleoside-triphosphatase (CTP) | CTP + H2O → CDP + H+ + Phosphate | cytosol | 3.6.1.5 | WP_048602550.1 | -
RNDR3: Ribonucleoside-diphosphate reductase (CDP) | CDP + Reduced thioredoxin → DCDP + H2O + Oxidized thioredoxin | cytosol | 1.17.4.1 | WP_048600521.1 or WP_048602806.1 or (WP_048602642.1 and WP_076850234.1) | -
CYTK2: Cytidylate kinase (dCMP) | ATP + DCMP ⇌ ADP + DCDP | cytosol | 2.7.4.25 | WP_048602335.1 | -
NDPK7: Nucleoside-diphosphate kinase (ATP:dCDP) | ATP + DCDP ⇌ ADP + DCTP | cytosol | 2.7.4.6 | WP_048602314.1 | -
NTPP3: Nucleoside triphosphate pyrophosphorylase (dctp) | DCTP + H2O → DCMP + H+ + Diphosphate | cytosol | 3.6.1.65 | WP_048601121.1 | -
NTD3: 5'-nucleotidase (dCMP) | DCMP + H2O → Deoxycytidine + Phosphate | cytosol | 3.1.3.89 | WP_048602670.1 or WP_076850184.1 | -
DCYTD: Deoxycytidine deaminase | Deoxycytidine + H+ + H2O → Deoxyuridine + Ammonium | cytosol | 3.5.4.5 | WP_048600315.1 | -
DURIK1: Deoxyuridine kinase (ATP:Deoxyuridine) | ATP + Deoxyuridine → ADP + DUMP + H+ | cytosol | 2.7.1.21 | WP_048601692.1 | -
NTD1: 5'-nucleotidase (dUMP) | DUMP + H2O → Deoxyuridine + Phosphate | cytosol | 3.1.3.89 | WP_048602670.1 or WP_076850184.1 | -
TMDS: Thymidylate synthase | DUMP + 5,10-Methylenetetrahydrofolate → 7,8-Dihydrofolate + DTMP | cytosol | 2.1.1.45 | WP_048601269.1 | -
DTMPK: DTMP kinase | ATP + DTMP ⇌ ADP + DTDP | cytosol | 2.7.4.9 | WP_048601149.1 | -
NDPK4: Nucleoside-diphosphate kinase (ATP:dTDP) | ATP + DTDP ⇌ ADP + DTTP | cytosol | 2.7.4.6 | WP_048602314.1 | -
NTPP7: Nucleoside triphosphate pyrophosphorylase (dttp) | DTTP + H2O → DTMP + H+ + Diphosphate | cytosol | 3.6.1.19 | WP_048601121.1 | -
NTD5: 5'-nucleotidase (dTMP) | DTMP + H2O → Phosphate + Thymidine | cytosol | 3.1.3.89 | WP_048602670.1 or WP_076850184.1 | -
TMDK1: Thymidine kinase (ATP:thymidine) | ATP + Thymidine → ADP + DTMP + H+ | cytosol | 2.7.1.21 | WP_048601692.1 | -
URIDK2r: Uridylate kinase (dUMP) | ATP + DUMP ⇌ ADP + DUDP | cytosol | 2.7.4.9 | WP_048601149.1 or WP_048602335.1 or WP_048602468.1 | -
NDPK6: Nucleoside-diphosphate kinase (ATP:dUDP) | ATP + DUDP ⇌ ADP + DUTP | cytosol | 2.7.4.6 | WP_048602314.1 | -
NTPP4: Nucleoside triphosphate pyrophosphorylase (ctp) | CTP + H2O → CMP + H+ + Diphosphate | cytosol | 3.6.1.8 | WP_048601121.1 | -
RNTR3: Ribonucleoside triphosphate reductase  CTP | CTP + Reduced thioredoxin → DCTP + H2O + Oxidized thioredoxin | cytosol | 1.17.4.2 | WP_048600730.1 | -
DGUNC: Diguanylate cyclase | 2 GTP → 2 Diphosphate + Cyclic diguanosine monophosphate | cytosol | - | WP_048600633.1 or WP_048600923.1 or WP_048601165.1 or WP_048601412.1 or WP_048601423.1 or WP_048602370.1 or WP_082146909.1 | -
GTPHs: GTP amine hydrolysis (spontaneous) | GTP + H+ + H2O → Ammonium + XTP | cytosol | - | none (spontaneous) | -
NTPP11: Nucleoside triphosphate pyrophosphorylase (xtp) | H2O + XTP → H+ + Diphosphate + Xanthosine 5'-phosphate | cytosol | 3.6.1.66 | WP_048600680.1 or WP_048600772.1 | -
LDGUNPD: Linear diguanylate phosphodiesterase | H2O + 5-Phosphoguanylyl(3->5)guanosine → 2 GMP + H+ | cytosol | - | - | -
NDPK1: Nucleoside-diphosphate kinase (ATP:GDP) | ATP + GDP ⇌ ADP + GTP | cytosol | 2.7.4.6 | WP_048602314.1 | -
NDPK2: Nucleoside-diphosphate kinase (ATP:UDP) | ATP + UDP ⇌ ADP + UTP | cytosol | 2.7.4.6 | WP_048602314.1 | -
NTPP8: Nucleoside triphosphate pyrophosphorylase (utp) | H2O + UTP → H+ + Diphosphate + UMP | cytosol | 3.6.1.8 | WP_048601121.1 | -
RNTR4: Ribonucleoside triphosphate reductase  UTP | Reduced thioredoxin + UTP → DUTP + H2O + Oxidized thioredoxin | cytosol | 1.17.4.2 | WP_048600730.1 | -
NNATr: Nicotinate-nucleotide adenylyltransferase | ATP + H+ + Nicotinate D-ribonucleotide ⇌ Deamino-NAD+ + Diphosphate | cytosol | 2.7.7.18 | WP_048600363.1 | -
NTD4: 5'-nucleotidase (CMP) | CMP + H2O → Cytidine + Phosphate | cytosol | 3.1.3.91 | WP_048602670.1 or WP_076850184.1 or WP_082147147.1 | -
CYTD: Cytidine deaminase | Cytidine + H+ + H2O → Ammonium + Uridine | cytosol | 3.5.4.5 | WP_048600315.1 | -
CYTDK1: ATP:cytidine 5'-phosphotransferase | ATP + Cytidine → ADP + CMP + H+ | cytosol | 2.7.1.48 | WP_048600402.1 | -
CYTDK2: Cytidine kinase (GTP) | Cytidine + GTP → CMP + GDP + H+ | cytosol | 2.7.1.48 | WP_048600402.1 | -
NTD7: 5'-nucleotidase (AMP) | AMP + H2O → Adenosine + Phosphate | cytosol | 3.1.3.5 | WP_048602670.1 or WP_076850184.1 or WP_082147147.1 | -
NTP3: Nucleoside-triphosphatase (GTP) | GTP + H2O → GDP + H+ + Phosphate | cytosol | 3.6.5.6 | WP_048602550.1 | -
NTPP2: Nucleoside triphosphate pyrophosphorylase (gtp) | GTP + H2O → GMP + H+ + Diphosphate | cytosol | 3.6.1.8 | WP_048601121.1 or WP_082147020.1 | -
NTPP6: Nucleoside triphosphate pyrophosphorylase (atp) | ATP + H2O → AMP + H+ + Diphosphate | cytosol | 3.6.1.8 | WP_048601121.1 | -
RNDR1: Ribonucleoside-diphosphate reductase (ADP) | ADP + Reduced thioredoxin → DADP + H2O + Oxidized thioredoxin | cytosol | 1.17.4.1 | WP_048600521.1 or WP_048602806.1 or (WP_048602642.1 and WP_076850234.1) | -
DADK: Deoxyadenylate kinase | ATP + DAMP ⇌ ADP + DADP | cytosol | 2.7.4.3 | WP_048601046.1 | -
NDPK8: Nucleoside-diphosphate kinase (ATP:dADP) | ATP + DADP ⇌ ADP + DATP | cytosol | 2.7.4.6 | WP_048602314.1 | -
DATPHs: DATP amine hydrolysis (spontaneous) | DATP + H+ + H2O → DITP + Ammonium | cytosol | - | none (spontaneous) | -
NTPP10: Nucleoside triphosphate pyrophosphorylase (ditp) | DITP + H2O → DIMP + H+ + Diphosphate | cytosol | 3.6.1.66 | WP_048600680.1 or WP_048600772.1 or WP_048601121.1 | -
NTD12: 5'-nucleotidase (dIMP) | DIMP + H2O → Deoxyinosine + Phosphate | cytosol | - | - | -
NTPP5: Nucleoside triphosphate pyrophosphorylase (datp) | DATP + H2O → DAMP + H+ + Diphosphate | cytosol | 3.6.1.19 | WP_048601121.1 | -
NTD6: 5'-nucleotidase (dAMP) | DAMP + H2O → Deoxyadenosine + Phosphate | cytosol | 3.1.3.89 | WP_048602670.1 or WP_076850184.1 | -
RNDR2: Ribonucleoside-diphosphate reductase (GDP) | GDP + Reduced thioredoxin → DGDP + H2O + Oxidized thioredoxin | cytosol | 1.17.4.1 | WP_048600521.1 or WP_048602806.1 or (WP_048602642.1 and WP_076850234.1) | -
DGK1: Deoxyguanylate kinase (dGMP:ATP) | ATP + DGMP ⇌ ADP + DGDP | cytosol | 2.7.4.8 | WP_048602557.1 | -
NDPK5: Nucleoside-diphosphate kinase (ATP:dGDP) | ATP + DGDP ⇌ ADP + DGTP | cytosol | 2.7.4.6 | WP_048602314.1 | -
NTPP1: Nucleoside triphosphate pyrophosphorylase (dgtp) | DGTP + H2O → DGMP + H+ + Diphosphate | cytosol | 3.6.1.19 | WP_048601121.1 or WP_082147020.1 | -
NTD8: 5'-nucleotidase (dGMP) | DGMP + H2O → Deoxyguanosine + Phosphate | cytosol | 3.1.3.89 | WP_048602670.1 or WP_076850184.1 | -
RNDR4: Ribonucleoside-diphosphate reductase (UDP) | Reduced thioredoxin + UDP → DUDP + H2O + Oxidized thioredoxin | cytosol | 1.17.4.1 | WP_048600521.1 or WP_048602806.1 or (WP_048602642.1 and WP_076850234.1) | -
RNTR1: Ribonucleoside triphosphate reductase  ATP | ATP + Reduced thioredoxin → DATP + H2O + Oxidized thioredoxin | cytosol | 1.17.4.2 | WP_048600730.1 | -
RNTR2: Ribonucleoside triphosphate reductase  GTP | GTP + Reduced thioredoxin → DGTP + H2O + Oxidized thioredoxin | cytosol | 1.17.4.2 | WP_048600730.1 | -

Genes: WP_048600854.1, WP_048602060.1, WP_048601046.1, WP_048600395.1, WP_048600553.1, WP_048600445.1, WP_048601984.1, WP_048600315.1, WP_048600402.1, WP_048602335.1, WP_048602557.1, WP_048600633.1, WP_048600923.1, WP_048601165.1, WP_048601412.1, WP_048601423.1, WP_048602370.1, WP_082146909.1, WP_048601149.1, WP_048601692.1, WP_048602214.1, WP_048602216.1, WP_048601110.1, WP_048601888.1, WP_048602079.1, WP_048602314.1, WP_048600363.1, WP_048602670.1, WP_076850184.1, WP_082147147.1, WP_048602550.1, WP_048601121.1, WP_082147020.1, WP_048600680.1, WP_048600772.1, WP_048601389.1, WP_082147022.1, WP_048600521.1, WP_048602806.1, WP_048602642.1, WP_076850234.1, WP_048600730.1, WP_048601269.1, WP_048602468.1, WP_048601507.1, WP_048602565.1, WP_048601131.1, WP_048601993.1